One subsystem of Limosilactobacillus_ingluviei_MAG_02__testmultiplegenomes.RAST.fbamodel (TheMEMOLab/SalmonMicrobialGenomeAtlas_SMGA), a genome-scale metabolic model of Limosilactobacillus ingluviei: 10 reactions and 17 genes.
The model file names no subsystems; reactions are grouped by the subsystem or pathway that their identifiers have in BiGG, VMH, KEGG or MetaCyc, so a group may be only a fragment of its pathway.

- NAD + Phosphate + Glyceraldehyde3-phosphate <-> NADH + H+ + 1,3-Bisphospho-D-glycerate in the cytosol_0. D-Glyceraldehyde-3-phosphate:NAD+ oxidoreductase(phosphorylating) (EC 1.2.1.12, 1.2.1.59), encoded by Limosilactobacillus_ingluviei_MAG_02__testmultiplegenomes.RAST.CDS.133.
- ATP + 3-Phosphoglycerate <-> ADP + 1,3-Bisphospho-D-glycerate in the cytosol_0. ATP:3-phospho-D-glycerate 1-phosphotransferase (EC 2.7.2.3), encoded by Limosilactobacillus_ingluviei_MAG_02__testmultiplegenomes.RAST.CDS.134.
- NAD + L-Lactate <-> NADH + Pyruvate + H+ in the cytosol_0. (S)-Lactate:NAD+ oxidoreductase (EC 1.1.1.27), encoded by Limosilactobacillus_ingluviei_MAG_02__testmultiplegenomes.RAST.CDS.32 or Limosilactobacillus_ingluviei_MAG_02__testmultiplegenomes.RAST.CDS.315 or Limosilactobacillus_ingluviei_MAG_02__testmultiplegenomes.RAST.CDS.1072.
- Pyruvate + TPP + H+ -> CO2 + 2-Hydroxyethyl-ThPP in the cytosol_0. pyruvate thiamin diphosphate acetaldehydetransferase decarboxylating (EC 1.2.4.1, 2.2.1.6, 4.1.1.1), encoded by Limosilactobacillus_ingluviei_MAG_02__testmultiplegenomes.RAST.CDS.1209 or Limosilactobacillus_ingluviei_MAG_02__testmultiplegenomes.RAST.CDS.493.
- Glyceraldehyde3-phosphate <-> Glycerone-phosphate in the cytosol_0. D glyceraldehyde 3 phosphate aldose ketose isomerase (EC 5.3.1.1), encoded by Limosilactobacillus_ingluviei_MAG_02__testmultiplegenomes.RAST.CDS.102 or Limosilactobacillus_ingluviei_MAG_02__testmultiplegenomes.RAST.CDS.136.
- 2-Phospho-D-glycerate <-> 3-Phosphoglycerate in the cytosol_0. 2-Phospho-D-glycerate 2,3-phosphomutase (EC 5.4.2.1, 5.4.2.11, 5.4.2.12), encoded by Limosilactobacillus_ingluviei_MAG_02__testmultiplegenomes.RAST.CDS.293 or Limosilactobacillus_ingluviei_MAG_02__testmultiplegenomes.RAST.CDS.349.
- NAD + Ethanol <-> NADH + H+ + Acetaldehyde in the cytosol_0. Ethanol:NAD+ oxidoreductase (EC 1.1.1.1, 1.1.1.71), encoded by Limosilactobacillus_ingluviei_MAG_02__testmultiplegenomes.RAST.CDS.870 or Limosilactobacillus_ingluviei_MAG_02__testmultiplegenomes.RAST.CDS.515 or Limosilactobacillus_ingluviei_MAG_02__testmultiplegenomes.RAST.CDS.942.
- 2-Phospho-D-glycerate <-> H2O + Phosphoenolpyruvate in the cytosol_0. 2 phospho D glycerate hydro lyase phosphoenolpyruvate forming (EC 4.2.1.11), encoded by Limosilactobacillus_ingluviei_MAG_02__testmultiplegenomes.RAST.CDS.141.
- Glucose-1-phosphate <-> D-glucose-6-phosphate in the cytosol_0. alpha-D-Glucose 1-phosphate 1,6-phosphomutase (EC 5.4.2.2, 5.4.2.5), encoded by Limosilactobacillus_ingluviei_MAG_02__testmultiplegenomes.RAST.CDS.959.
- D-Glucose <-> beta-D-Glucose in the cytosol_0. D glucose 1 epimerase (EC 5.1.3.3), encoded by Limosilactobacillus_ingluviei_MAG_02__testmultiplegenomes.RAST.CDS.1146.

Subsystem: Glycolysis / Gluconeogenesis